Quek2008 - Genome-scale metabolic network of Mus musculus (ankueken/concordant_complexes): Butanoate metabolism
Organism: an organism or community that the file does not name
10 reactions.
The model file names no subsystems; reactions are grouped by the subsystem or pathway that their identifiers have in BiGG, VMH, KEGG or MetaCyc, so a group may be only a fragment of its pathway.

1. Butanoate:CoA ligase (AMP-forming) (R01176_mt)
   ATP_mt + CoA_mt + Butanoic acid_mt → Pyrophosphate_mt + AMP_mt + Butanoyl-CoA_mt  (mitochondria)

2. Acetoacetate:CoA ligase (AMP-forming) (R01357_mt)
   ATP_mt [mitochondria] + CoA_mt [mitochondria] + Acetoacetate_mt [cytosol] → Pyrophosphate_mt [mitochondria] + AMP_mt [mitochondria] + Acetoacetyl-CoA_mt [mitochondria]

3. 2-Hydroxyglutarate:(acceptor) 2-oxidoreductase (R03534_mt)
   2-Oxoglutarate_mt [cytosol] + FADH2_mt [mitochondria] → FAD_mt [mitochondria] + 2-Hydroxyglutarate_mt [mitochondria]

4. rxn02527 (R03544)
   NADH + H+ + Butanal ⇌ 1-Butanol  (cytosol)

5. rxn02528 (R03545)
   NADPH + H+ + Butanal ⇌ 1-Butanol  (cytosol)

6. R04254 (R04254_mt)
   (R)-3-Hydroxybutanoyl-CoA_mt ⇌ Poly-beta-hydroxybutyrate_mt  (mitochondria)

7. R04254
   (R)-3-Hydroxybutanoyl-CoA ⇌ Poly-beta-hydroxybutyrate  (cytosol)

8. rxn06858 (R05118)
   H2O + Poly-beta-hydroxybutyrate ⇌ (R)-3-((R)-3-Hydroxybutanoyloxy)butanoate + ((R)-3-Hydroxybutanoyl)(n-2)  (cytosol)

9. 3-Butyn-1-al:NAD+ oxidoreductase (R05119_mt)
   H2O_mt [cytosol] + NAD+_mt [mitochondria] + 3-Butyn-1-al_mt [mitochondria] → NADH_mt [cytosol] + 3-Butynoate_mt [mitochondria]

10. 3-Butyn-1-al:NAD+ oxidoreductase (R05119)
   H2O + 3-Butyn-1-al → NADH + 3-Butynoate  (cytosol)